Arnold2014_M_Cntl (HAHerrmann/FluxSamplingCol0Fum2): isoleucine synthesis
Organism: Arabidopsis thaliana
6 reactions and 9 genes.

- Threonine -> Ammonia + 2-Oxobutanoate in the chloroplast. Thr dehydratase (EC 4.3.1.19), encoded by 4*(OMR1).
- 2-Oxobutanoate + 2-(alpha-Hydroxyethyl)thiamine diphosphate -> 2-Aceto-2-hydroxybutanoate + ThPP, Thiamine pyrophosphate in the chloroplast. AL synthase (EC 2.2.1.6), encoded by 2*(CSR1).
- 2-Aceto-2-hydroxybutanoate <-> (R)-3-Hydroxy-3-methyl-2-oxopentanoate in the chloroplast. Ketol-acid reductoisomerase (EC 1.1.1.86), encoded by AT3G58610.
- H+, proton + (R)-3-Hydroxy-3-methyl-2-oxopentanoate + NADPH -> NADP+ + 2,3-Dihydroxy-3-methylpentanoate in the chloroplast. Ketol-acid reductoisomerase (EC 1.1.1.86), encoded by AT3G58610.
- 2,3-Dihydroxy-3-methylpentanoate -> 3-Methyl-2-oxopentanoate + H2O, water in the chloroplast. DH-acid dehydratase (EC 4.2.1.9), encoded by AT3G23940.
- 3-Methyl-2-oxopentanoate + Glutamate <-> alpha-Ketoglutarate, 2-Oxoglutarate + Isoleucine in the chloroplast. B.-chain-aa transaminase (EC 2.6.1.42), encoded by BCAT3 or BCAT-2 or ATBCAT-5.

Genes: 4*, OMR1, 2*, CSR1, AT3G58610, AT3G23940, BCAT3, BCAT-2, ATBCAT-5